One subsystem of Anaerotruncus colihominis DSM 17241 (cgj-tang/MAMBO_MCMC_run), a genome-scale metabolic model of Anaerotruncus colihominis DSM 17241: 3 reactions and 5 genes.
The model file names no subsystems; reactions are grouped by the subsystem or pathway that their identifiers have in BiGG, VMH, KEGG or MetaCyc, so a group may be only a fragment of its pathway.

1. 2-dehydro-3-deoxy-phosphogluconate aldolase, EC 4.1.2.14
   4-hydroxy-2-oxoglutarate(2-) ⇌ glyoxylate + pyruvate  (cytosol)
   Genes: (0000000.0.peg.2264 and 0000000.0.peg.489) or 0000000.0.peg.3751

2. Glycolate oxidase, EC 1.1.3.15
   glycolate + O2 → glyoxylate + Hydrogen peroxide  (cytosol)
   Genes: 0000000.0.peg.3428

3. tartronate semialdehyde reductase, NADP, EC 1.1.1.60
   2-Hydroxy-3-oxopropanoate + proton + Nicotinamide adenine dinucleotide phosphate - reduced → D-glycerate + Nicotinamide adenine dinucleotide phosphate  (cytosol)
   Genes: 0000000.0.peg.341

Subsystem: Glyoxylate and dicarboxylate metabolism